Carbon metabolism - Streptomyces fildesensis DSM 41987
KEGG pathway sfil01200
Organism: Streptomyces fildesensis DSM 41987 (Prokaryotes > Bacteria > Actinomycetota > Kitasatosporales)
Derived from the reference map by orthology, which does not show that the pathway is active here.
Only part of this genome's gene assignments is listed here.
Class: Pathway map

[Glycine cleavage system (module M00621, partly present)]
1. Glycine + Lipoylprotein => [Protein]-S8-aminomethyldihydrolipoyllysine + CO2. Reaction R03425.
2. [Protein]-S8-aminomethyldihydrolipoyllysine + Tetrahydrofolate <=> Dihydrolipoylprotein + 5,10-Methylenetetrahydrofolate + Ammonia (R04125, EC 2.1.2.10). Catalysed by glycine cleavage system T protein (aminomethyltransferase): gcvT (ACQFX6_27310).
3. Dihydrolipoylprotein => Lipoylprotein. Dihydrolipoylprotein + NAD+ <=> Lipoylprotein + NADH + H+ (R03815, EC 1.8.1.4). Catalysed by dihydrolipoyl dehydrogenase: lpdA (ACQFX6_03685), lpdA (ACQFX6_12600).
4. From the substrate of step 2: Glycine + Tetrahydrofolate => Ammonia + 5,10-Methylenetetrahydrofolate. Glycine + Tetrahydrofolate + NAD+ <=> 5,10-Methylenetetrahydrofolate + Ammonia + CO2 + NADH + H+ (R01221, EC 1.4.1.27). Catalysed by dihydrolipoyl dehydrogenase: lpdA; glycine cleavage system T protein (aminomethyltransferase): gcvT.

[Pentose phosphate pathway, oxidative phase, glucose-6P => ribulose-5P (module M00006, partly present)]
1. beta-D-Glucose 6-phosphate => D-Glucono-1,5-lactone 6-phosphate. Reaction R02736 or R10907.
2. D-Glucono-1,5-lactone 6-phosphate => 6-Phospho-D-gluconate. Reaction R02035.
3. 6-Phospho-D-gluconate => D-Ribulose 5-phosphate. 6-Phospho-D-gluconate + NADP+ <=> D-Ribulose 5-phosphate + CO2 + NADPH + H+ (R01528, EC 1.1.1.44). Catalysed by 6-phosphogluconate dehydrogenase: gnd (ACQFX6_20485). Alternatively: 6-Phospho-D-gluconate + NAD+ <=> D-Ribulose 5-phosphate + CO2 + NADH + H+ (R10221, EC 1.1.1.343). Catalysed by 6-phosphogluconate dehydrogenase: gnd.

[Further reactions]
  (R)-Methylmalonyl-CoA <=> Succinyl-CoA (R00833, EC 5.4.99.2). Catalysed by methylmalonyl-CoA mutase: scpA (ACQFX6_04690).
  Succinate <=> Succinyl-CoA. ATP + Succinate + CoA <=> ADP + Orthophosphate + Succinyl-CoA (R00405, EC 6.2.1.5). Catalysed by succinyl-CoA synthetase alpha subunit: sucD (ACQFX6_24060); succinyl-CoA synthetase beta subunit: sucC (ACQFX6_24055).
  D-Glyceraldehyde 3-phosphate <=> Glycerone phosphate (R01015, EC 5.3.1.1). Catalysed by triosephosphate isomerase (TIM): tpiA (ACQFX6_11485).
  alpha-D-Glucose => alpha-D-Glucose 6-phosphate. Polyphosphate + alpha-D-Glucose <=> Polyphosphate + alpha-D-Glucose 6-phosphate (R02189, EC 2.7.1.63). Catalysed by polyphosphate glucokinase: ppgK (ACQFX6_25130).
  Phosphoenolpyruvate => Pyruvate. ATP + Pyruvate <=> ADP + Phosphoenolpyruvate (R00200, EC 2.7.1.40). Catalysed by pyruvate kinase: pyk (ACQFX6_11735), pyk (ACQFX6_27035).
  O-Phospho-L-serine => L-Serine. O-Phospho-L-serine + H2O <=> L-Serine + Orthophosphate (R00582, EC 3.1.3.3). Catalysed by phosphoserine phosphatase: serB (ACQFX6_10895).
  Pyruvate => Acetyl-CoA. Pyruvate + CoA + NAD+ <=> Acetyl-CoA + CO2 + NADH + H+ (R00209, EC 1.2.1.104). Catalysed by dihydrolipoyl dehydrogenase: lpdA.
  2-Oxoglutarate => Succinyl-CoA. 2-Oxoglutarate + CoA + NAD+ <=> Succinyl-CoA + CO2 + NADH + H+ (R08549, EC 1.2.1.105). Catalysed by dihydrolipoyl dehydrogenase: lpdA.
  L-Serine => Ammonia + Pyruvate. L-Serine <=> Pyruvate + Ammonia (R00220, EC 4.3.1.19). Catalysed by threonine dehydratase: ilvA (ACQFX6_24760).
